acrylonitrile degradation I in an organism or community that the file does not name
Subsystem of GCA_025148125.1 (dienerlab/2026_strain_course), a genome-scale metabolic model of an organism or community that the file does not name. It holds 8 reactions and 1 gene.

- H2O + Acetamide -> NH3 + Acetate in the cytosol. Acetamide amidohydrolase (EC 3.5.1.4), encoded by CP102267_1_1311.
- H2O + H+ + 2-Phenylacetamide -> NH3 + PACT in the cytosol. 2-phenylacetamide amidohydrolase (EC 3.5.1.4), encoded by CP102267_1_1311.
- H2O + Indole-3-acetamide -> NH3 + Indoleacetate in the cytosol. Indole-3-acetamide amidohydrolase (EC 3.5.1.4), encoded by CP102267_1_1311.
- H2O + 4-Guanidinobutanamide -> NH3 + 4-Guanidinobutanoate in the cytosol. 4-Guanidinobutanamide amidohydrolase (EC 3.5.1.4), encoded by CP102267_1_1311.
- H2O + Acrylamide -> NH3 + Acrylate in the cytosol. AMID5 (EC 3.5.1.4), encoded by CP102267_1_1311.
- H2O + Benzamide -> NH3 + Benzoate in the cytosol. Acylamide aminohydrolase (EC 3.5.1.4), encoded by CP102267_1_1311.
- H2O + Monocarboxylic acid amide -> NH3 + Carboxylic acid in the cytosol. Monocarboxylic acid amide amidohydrolase (EC 3.5.1.4), encoded by CP102267_1_1311.
- H2O + Nicotinamide -> NH3 + Niacin in the cytosol. Nicotinamidase (EC 3.5.1.4), encoded by CP102267_1_1311.